AGORA2 Enterococcus faecium E1731: Glycine, serine, alanine, and threonine metabolism
Organism: Enterococcus faecium E1731
8 reactions and 8 genes.

- L-Aspartate 4-semialdehyde + Nicotinamide adenine dinucleotide phosphate + hydrogenphosphate ⇌ 4-Phospho-L-aspartate + proton + Nicotinamide adenine dinucleotide phosphate - reduced in the cytosol. aspartate-semialdehyde dehydrogenase (EC 1.2.1.11), encoded by 1138913.3.12_2.peg. MetaNetX MNXR832.
- L-aspartate + ATP ⇌ 4-Phospho-L-aspartate + ADP in the cytosol. aspartate kinase (EC 2.7.2.4), encoded by 1138913.3.13.peg. MetaNetX MNXR861.
- S-Aminomethyldihydrolipoylprotein + 5,6,7,8-Tetrahydrofolate → Dihydrolipolprotein + 5,10-Methylenetetrahydrofolate + Ammonium in the cytosol. glycine cleavage complex (EC 2.1.2.10), encoded by unknown gene and OK3_RS07080. MetaNetX MNXR82977.
- Dihydrolipolprotein + Nicotinamide adenine dinucleotide → proton + Lipoylprotein + Nicotinamide adenine dinucleotide - reduced in the cytosol. glycine-cleavage complex (EC 1.8.1.4), encoded by (OK3_RS07080 and unknown genes and OK3_RS07080 and unknown gene). MetaNetX MNXR2572.
- L-serine + 5,6,7,8-Tetrahydrofolate ⇌ Glycine + Water + 5,10-Methylenetetrahydrofolate in the cytosol. Glycine Hydroxymethyltransferase, Reversible (EC 2.1.2.1), encoded by 1138913.3.2278.peg. Rhea 15484; KEGG R00945; MetaNetX MNXR100142.
- Acetyl-CoA + Glycine ⇌ L-2-amino-3-oxobutanoic acid + Coenzyme A in the cytosol. glycine C-acetyltransferase (EC 2.3.1.29), encoded by 1138913.3.868_4.peg. MetaNetX MNXR69171.
- 3-Phospho-D-glycerate + Nicotinamide adenine dinucleotide ⇌ 3-phosphonatooxypyruvate(3-) + proton + Nicotinamide adenine dinucleotide - reduced in the cytosol. 3-Phospho-D-glycerateNAD+ 2-oxidoreductase (EC 1.1.1.95), encoded by 1138913.3.2238.peg or 1138913.3.472.peg. MetaNetX MNXR4184.
- Nicotinamide adenine dinucleotide + L-threonine → L-2-amino-3-oxobutanoic acid + proton + Nicotinamide adenine dinucleotide - reduced in the cytosol. L-threonine dehydrogenase (EC 1.1.1.103), encoded by 1138913.3.869.peg. MetaNetX MNXR69968.